Lysine metabolism in Rhodobaca barguzinensis alga05
Subsystem of EMBL GEMs Rhodobaca barguzinensis alga05, a genome-scale metabolic model of Rhodobaca barguzinensis alga05. It holds 17 reactions and 11 genes.
The model file names no subsystems; reactions are grouped by the subsystem or pathway that their identifiers have in BiGG, VMH, KEGG or MetaCyc, so a group may be only a fragment of its pathway.

reaction | equation | compartment | EC | gene rule | PMID
LYSMO: Lysine oxygenase | L-Lysine + O2 → CO2 + H+ + H2O + 5-Aminopentanamide | cytosol | 1.13.12.2 | - | -
APENTAMAH | H2O + 5-Aminopentanamide → 5-Aminopentanoate + Ammonia | cytosol | 3.5.1.30 | WP_071480926.1 | -
APTNAT: 5-aminopentanoate:2-oxoglutarate aminotransferase | 2-Oxoglutarate + 5-Aminopentanoate ⇌ L-Glutamate + 5-Oxopentanoate | cytosol | 2.6.1.48 | - | -
AATA: 2 aminoadipate transaminase | L-Glutamate + 2 Oxoadipate ⇌ 2-Oxoglutarate + L 2 Aminoadipate | cytosol | 2.6.1.39 | - | -
DLYSOXGAT: D Lysine2 oxoglutarate aminotransferase | 2-Oxoglutarate + D-Lysine ⇌ D-Glutamate + 6-Amino-2-oxohexanoate | cytosol | - | WP_071481314.1 | -
AOXHEXCYCL: PPD2CSPp spontaneous cyclization reaction | 6-Amino-2-oxohexanoate ⇌ H2O + Delta1-Piperideine-2-carboxylate | cytosol | - | - | -
1PPDCRc: L PipecolateNADP 2 oxidoreductase | H+ + Nicotinamide adenine dinucleotide phosphate - reduced + Delta1-Piperideine-2-carboxylate → Nicotinamide adenine dinucleotide phosphate + L-Pipecolate | cytosol | 1.5.1.21 | WP_071481476.1 | -
LPCOXc: L Pipecolateoxygen 1 6 oxidoreductase | O2 + L-Pipecolate → H+ + Hydrogen peroxide + 2,3,4,5-Tetrahydropyridine-2-carboxylate | cytosol | 1.5.3.7 | WP_071481498.1 | -
AADSACYCL: AAPSAS | H+ + H2O + 2,3,4,5-Tetrahydropyridine-2-carboxylate ⇌ L 2 Aminoadipate 6 semialdehyde | cytosol | 1.2.1.31, 1.4.1.18 | - | -
AASAD3: L-aminoadipate-semialdehyde dehydrogenase (NADH) | H2O + Nicotinamide adenine dinucleotide + L 2 Aminoadipate 6 semialdehyde → 2 H+ + Nicotinamide adenine dinucleotide - reduced + L 2 Aminoadipate | cytosol | 1.2.1.31 | WP_071482279.1 | -
DLYSPYRAT: D Lysinepyruvate aminotransferase | Pyruvate + D-Lysine ⇌ D-Alanine + 6-Amino-2-oxohexanoate | cytosol | - | WP_071481314.1 | -
OXPTNDH: Glutarate-semialdehyde:NAD+ oxidoreductase | H2O + Nicotinamide adenine dinucleotide + 5-Oxopentanoate → 2 H+ + Nicotinamide adenine dinucleotide - reduced + Glutarate | cytosol | 1.2.1.20 | WP_071468711.1 or WP_071481376.1 | -
GLCOAS: Glutaryl-CoA synthetase | ATP + Coenzyme A + Glutarate → ADP + Phosphate + Glutaryl-CoA | cytosol | 6.2.1.6 | WP_071480563.1 | -
GLUTCOADHc: Glutaryl-CoA dehydrogenase (citosol) | Flavin adenine dinucleotide oxidized + H+ + Glutaryl-CoA → Crotonoyl-CoA + CO2 + Flavin adenine dinucleotide reduced | cytosol | 1.3.99.7 | WP_071482150.1 | -
LYSRC: Lysine racemase | L-Lysine ⇌ D-Lysine | cytosol | 5.1.1.9 | - | -
OXOADLR: 2 Oxoadipatelipoamde 2 oxidoreductase decarboxylating and acceptor succinylating | H+ + 2 Oxoadipate + Lipoamide → CO2 + S-Glutaryldihydrolipoamide | cytosol | 1.2.4.2 | WP_071480566.1 | -
GLCOASYNT: Glutaryl CoAdihydrolipoamide S succinyltransferase | Coenzyme A + S-Glutaryldihydrolipoamide → Dihydrolipoamide + Glutaryl-CoA | cytosol | 2.3.1.61 | WP_071480565.1 | -

Genes: WP_071481476.1, WP_071482279.1, WP_071480926.1, WP_071481314.1, WP_071480563.1, WP_071480565.1, WP_071482150.1, WP_071481498.1, WP_071480566.1, WP_071468711.1, WP_071481376.1